Vibrio natriegens (jmcamza/biotech-strains-gems): Folate Metabolism
Organism: Vibrio natriegens
10 reactions and 9 genes.
The model file names no subsystems; reactions are grouped by the subsystem or pathway that their identifiers have in BiGG, VMH, KEGG or MetaCyc, so a group may be only a fragment of its pathway.

reaction | equation | compartment | EC | gene rule | PMID
AKP1: Alkaline phosphatase  Dihydroneopterin | 2-Amino-4-hydroxy-6-(erythro-1,2,3-trihydroxypropyl)dihydropteridine triphosphate + 3 H2O -> Dihydroneopterin + 2 H+ + 3 Phosphate | cytosol | 3.1.3.1 | WP_065302711.1 | -
GCALDD: Glycolaldehyde dehydrogenase | Glycolaldehyde + H2O + NAD+ -> Glycolate + 2 H+ + NADH | cytosol | 1.2.1.21 | WP_065303942.1 | -
MTHFD: Methylenetetrahydrofolate dehydrogenase (NADP) | 5,10-Methylenetetrahydrofolate + NADP+ <-> 5,10-Methenyltetrahydrofolate + NADPH | cytosol | 1.5.1.5 | WP_014231181.1 or WP_065298556.1 | -
MTHFC: Methenyltetrahydrofolate cyclohydrolase | H2O + 5,10-Methenyltetrahydrofolate <-> 10-Formyltetrahydrofolate + H+ | cytosol | 3.5.4.9 | WP_014231181.1 or WP_065298556.1 | -
FTHFD: Formyltetrahydrofolate deformylase | 10-Formyltetrahydrofolate + H2O -> Formate + H+ + 5,6,7,8-Tetrahydrofolate | cytosol | 3.5.1.10 | WP_014231166.1 or WP_014234558.1 | -
FTHFLi: Formate-tetrahydrofolate ligase | ATP + Formate + 5,6,7,8-Tetrahydrofolate -> 10-Formyltetrahydrofolate + ADP + Phosphate | cytosol | 6.3.4.3 | WP_065298556.1 | -
THFAT: Tetrahydrofolate aminomethyltransferase | H2O + 5,10-Methenyltetrahydrofolate -> 5-Formyltetrahydrofolate + H+ | cytosol | 2.1.2.10 | WP_014231041.1 | -
FOMETRi: Aminomethyltransferase | 5-Formyltetrahydrofolate + H+ -> H2O + 5,10-Methenyltetrahydrofolate | cytosol | 2.1.2.10 | WP_065302887.1 | -
MTHFR2: 5,10-methylenetetrahydrofolate reductase (NADH) | 2 H+ + 5,10-Methylenetetrahydrofolate + NADH -> 5-Methyltetrahydrofolate + NAD+ | cytosol | 1.5.1.20 | WP_014233163.1 | -
MTHFR2_1: 5,10-methylenetetrahydrofolate reductase (NADH) | H+ + 5,10-Methylenetetrahydrofolate + NADH -> 5-Methyltetrahydrofolate + NAD+ | cytosol | 1.5.1.20 | WP_014233163.1 | -

Genes: WP_065302711.1, WP_065302887.1, WP_014231166.1, WP_014234558.1, WP_065298556.1, WP_065303942.1, WP_014231181.1, WP_014233163.1, WP_014231041.1